Path2Models BMID000000140434: Linoleic acid metabolism
Organism: Pseudomonas fluorescens (strain SBW25)
1 reaction and 1 gene.
The model assigns no subsystems; reactions are grouped by the KEGG pathway of their KEGG reaction, so a group may be only a fragment of its pathway. Arrows are two-way because the pipeline did not curate directions.

- H2O + (+)-vernolate <=> (9Z)-12,13-dihydroxyoctadeca-9-enoate in the intracellular. 12(13)-EpOME hydrolase (EC 3.3.2.-), encoded by MetaCyc_GBYM_2749_MONOMER.